Lactobacillus delbrueckii subsp. sunkii strain JCM 17838 (Tjmoutinho/Lactobacillus): Vitamin B6 metabolism
Organism: Lactobacillus delbrueckii subsp. allosunkii
7 reactions and 5 genes.
The model file names no subsystems; reactions are grouped by the subsystem or pathway that their identifiers have in BiGG, VMH, KEGG or MetaCyc, so a group may be only a fragment of its pathway.

1. D-erythrose 4-phosphate:NAD+ oxidoreductase (rxn01331_c), EC 1.2.1.72
   H2O + NAD + D-Erythrose4-phosphate -> NADH + 2 H+ + 4-Phosphoerythronate  (cytosol)
   Genes: 1050107_._3_._peg_._642

2. ATP:pyridoxal 5'-phosphotransferase (rxn00124_c), EC 2.7.1.35
   ATP + Pyridoxal <-> ADP + Pyridoxal phosphate + H+  (cytosol)
   Genes: 1050107_._3_._peg_._108 or 1050107_._3_._peg_._1608

3. O-Phospho-4-hydroxy-L-threonine phospho-lyase (adding water) (rxn03446_c), EC 4.2.3.1
   H2O + 4-(Phosphonooxy)-threonine -> Phosphate + 4-Hydroxy-L-threonine  (cytosol)
   Genes: 1050107_._3_._peg_._1609

4. ATP:pyridoxine 5'-phosphotransferase (rxn01396_c), EC 2.7.1.-, 2.7.1.35
   ATP + Pyridoxol <-> ADP + H+ + Pyridoxine phosphate  (cytosol)
   Genes: 1050107_._3_._peg_._108 or 1050107_._3_._peg_._1608

5. ATP:pyridoxal 5'-phosphotransferase (rxn01807_c), EC 2.7.1.35
   ATP + PM <-> ADP + H+ + Pyridoxamine phosphate  (cytosol)
   Genes: 1050107_._3_._peg_._108 or 1050107_._3_._peg_._1608

6. O-Phospho-4-hydroxy-L-threonine:2-oxoglutarate aminotransferase (rxn03445_c), EC 2.6.1.52
   2-Oxoglutarate + 4-(Phosphonooxy)-threonine <-> L-Glutamate + 2-Oxo-3-hydroxy-4-phosphobutanoate  (cytosol)
   Genes: 1050107_._3_._peg_._974

7. Pyridoxal 5-phosphate synthase (rxn05144_c)
   L-Glutamine + Glyceraldehyde3-phosphate + D-Ribulose5-phosphate -> 3 H2O + Phosphate + Pyridoxal phosphate + L-Glutamate + H+  (cytosol)

Genes: 1050107_._3_._peg_._642, 1050107_._3_._peg_._108, 1050107_._3_._peg_._1608, 1050107_._3_._peg_._1609, 1050107_._3_._peg_._974